Fluorobenzoate degradation - Escherichia coli K-12 BW2952
KEGG pathway ebw00364
Organism: Escherichia coli K-12 BW2952 (Prokaryotes > Bacteria > Enterobacteria > Escherichia)
Derived from the reference map by orthology, which does not show that the pathway is active here.
Class: Metabolism > Xenobiotics biodegradation and metabolism

Reactions:
* 5-Fluoromuconolactone => 2-Maleylacetate. 5-Fluoromuconolactone + H2O <=> 2-Maleylacetate + Hydrofluoric acid (R08120, EC 3.1.1.45). Catalysed by carboxymethylenebutenolidase: ysgA (BWG_3508).
* 4-Fluoromuconolactone => 2-Maleylacetate. 4-Fluoromuconolactone + H2O <=> 2-Maleylacetate + Hydrofluoric acid (R08121, EC 3.1.1.45). Catalysed by carboxymethylenebutenolidase: ysgA.
